Reactions with no subsystem in Lachnobacterium bovis DSM 14045
Subsystem of AGORA2 Lachnobacterium bovis DSM 14045, a genome-scale metabolic model of Lachnobacterium bovis DSM 14045, version 2.01. It holds 1 reaction.

1. bio1
   0.0030965 10-Formyltetrahydrofolate + 0.0030965 2-Demethylmenaquinone 8 + 0.0030965 5-Methyltetrahydrofolate + 0.0030965 acyl carrier protein + 0.025011 Peptidoglycan polymer (n subunits) + 0.0030965 Adenosylcobalamin + 0.42793 L-alanine + 0.0030965 S-Adenosyl-L-methionine + 0.2467 L-arginine + 0.20083 L-asparagine + 0.20083 L-aspartate + 40.1102 ATP + 0.0030965 calcium(2+) + 0.0030965 Chloride + 0.010648 cardiolipin (tetraoctadecanoyl, n-C18:0) + 0.010648 cardiolipin (14-methyl-hexadecanoyl, anteiso-C17) + 0.010648 cardiolipin (15-methyl-hexadecanoyl, iso-C17) + 0.0030965 CoA + 0.0030965 Co2+ + 0.084104 CTP + 0.0030965 Cu2+ + 0.076147 L-cysteine + 0.021952 dATP + 0.010095 dCTP + 0.010095 dGTP + DNA replication + 0.021952 dTTP + 0.0030965 FAD + 0.0030965 Fe2+ + 0.0030965 Fe3+ + 0.21909 L-glutamine + 0.21909 L-glutamate + 0.50987 Glycine + 0.001806 glycerol teichoic acid (n=45), linked, unsubstituted + 0.001806 glycerol teichoic acid (n=45), linked, D-ala substituted + 0.001806 glycerol teichoic acid (n=45), linked, glucose substituted + 0.0030965 Reduced glutathione + 0.13541 GTP + 35.5403 H2O + 0.079264 L-histidine + 0.2418 L-isoleucine + 0.0030965 potassium + 0.37539 L-leucine + 0.28544 L-lysine + 0.1278 L-methionine + 0.0030965 magnesium + 0.0030965 Mn2+ + 0.0030965 Menaquinone 8 + 0.0030965 NAD+ + 0.0030965 NADP+ + 0.010648 phosphatidylethanolamine (dioctadecanoyl, n-C18:0) + 0.010648 Phosphatidylethanolamine (14-methyl-hexadecanoyl, anteiso-C17) + 0.010648 Phosphatidylethanolamine (15-methyl-hexadecanoyl, iso-C17) + 0.010648 Phosphatidylglycerol (dioctadecanoyl, n-C18:0) + 0.010648 Phosphatidylglycerol (14-methyl-hexadecanoyl, anteiso-C17) + 0.010648 Phosphatidylglycerol (15-methyl-hexadecanoyl, iso-C17) + 0.15452 L-phenylalanine + 0.0030965 Protoheme + 0.18435 L-proline + Protein biosynthesis + 0.0030965 Putrescine + 0.0030965 Pyridoxal 5-phosphate + 0.0030965 Ubiquinone-8 + 0.0030965 Riboflavin + RNA transcription + 0.17946 L-serine + 0.0030965 Siroheme + 0.0030965 sulfate + 0.0030965 Spermidine + 0.001885 minor teichoic acid (acetylgalactosamine glucose phosphate, n=30) + 0.0030965 5,6,7,8-Tetrahydrofolate + 0.0030965 Thiamine diphosphate + 0.21107 L-threonine + 0.047202 L-tryptophan + 0.12068 L-tyrosine + 0.025011 Undecaprenyl diphosphate + 0.090832 UTP + 0.35223 L-valine + 0.0030965 Zinc => 0.025011 Peptidoglycan polymer (n-1 subunits) + 40 ADP + 0.0030965 apoprotein + Produced biomass + 0.0030965 Cobinamide + 0.0030965 5,6-Dimethylbenzimidazole + 40 H+ + 39.9969 phosphate + 0.48461 Diphosphate  (cytoplasm)